Mismatch repair - Brucella ceti TE10759-12
KEGG pathway bcet03430
Organism: Brucella ceti TE10759-12 (Prokaryotes > Bacteria > Alphaproteobacteria > Brucella)
Projected from a reference pathway through KEGG orthologs, so not all of it need apply to this organism.
Only part of this genome's gene assignments is listed here.
Class: Genetic Information Processing > Replication and repair

[Genes]
- V910_100580: NAD-dependent DNA ligase [K01972; EC 6.5.1.2]
- dnaE (V910_101152): DNA polymerase III subunit alpha [K02337; EC 2.7.7.7]
- dnaN (V910_101960): DNA polymerase III subunit beta [K02338; EC 2.7.7.7]
- V910_101285: DNA polymerase III subunit chi [K02339; EC 2.7.7.7]
- holA (V910_100012): DNA polymerase III subunit delta [K02340; EC 2.7.7.7]
- V910_100995: DNA polymerase III subunit delta [K02341; EC 2.7.7.7]
- V910_102070: DNA polymerase III subunit epsilon [K02342; EC 2.7.7.7]
- V910_200284: DNA polymerase III subunit epsilon [K02342; EC 2.7.7.7]
- V910_200631: exonuclease, DNA polymerase III, epsilon subunit family [K02342; EC 2.7.7.7]
- V910_101930: DNA polymerase III subunit gamma\/tau [K02343; EC 2.7.7.7]
- V910_101827: DNA mismatch repair protein MutS [K03555]
- mutL (V910_200990): DNA mismatch repair protein MutL [K03572]
- xseA (V910_200521): exodeoxyribonuclease VII large subunit [K03601; EC 3.1.11.6]
- V910_101527: exodeoxyribonuclease VII small subunit [K03602; EC 3.1.11.6]
- V910_100587: UvrD\/REP helicase [K03657; EC 5.6.2.4]
